# Teichoic acid biosynthesis - Leuconostoc mesenteroides KFRI-MG
KEGG pathway lmk00552
Organism: Leuconostoc mesenteroides KFRI-MG (Prokaryotes > Bacteria > Bacilli > Leuconostoc)
Projected from a reference pathway through KEGG orthologs, so not all of it need apply to this organism.
Class: Metabolism > Glycan biosynthesis and metabolism

Teichoic acids (TAs) are a class of cell surface glycopolymers found in the cell wall of Gram-positive bacteria. They are anionic polymers consisting of glycerol phosphate (GroP) or ribitol phosphate (RboP) repeat units linked by phosphodiester bonds. There are two types of teichoic acids: wall teichoic acid (WTA), which is attached to peptidoglycan by a disaccharide linkage unit, and lipoteichoic acid (LTA), which is attached to the plasma membrane by the Glc-DAG anchor. The repat units of both WTA and LTA may further be modified by glycosyl residues and/or D-alanine esters, generating structural variations.

## Reactions
* di-trans,poly-cis-Undecaprenyl diphosphate => di-trans,poly-cis-Undecaprenyl phosphate. di-trans,poly-cis-Undecaprenyl diphosphate + H2O <=> di-trans,poly-cis-Undecaprenyl phosphate + Orthophosphate (R05627, EC 3.6.1.27). Catalysed by undecaprenyl-diphosphatase: LMES_0104; undecaprenyl-diphosphatase: LMES_0561.
* D-Alanine + (DAG)1 (Glc)2 (GlcNAc)1 (Gro)2 (*)1 (P)2 => (Ala)1 (DAG)1 (Glc)2 (GlcNAc)1 (Gro)2 (*)1 (P)2. ATP + D-Alanine + G13185 <=> AMP + Diphosphate + G13186 (R12812, EC 6.1.1.13). Catalysed by D-alanine--poly(phosphoribitol) ligase subunit 1: LMES_1585; membrane protein involved in D-alanine export: LMES_1584; D-alanine transfer protein: LMES_1582; D-alanine--poly(phosphoribitol) ligase subunit 2: LMES_1583.
* D-Alanine + (DAG)1 (Gal)2 (Glc)1 (Gro)2 (*)1 (P)2 => (Ala)1 (DAG)1 (Gal)2 (Glc)1 (Gro)2 (*)1 (P)2. ATP + D-Alanine + G13192 <=> AMP + Diphosphate + G13193 (R12904, EC 6.1.1.13). Catalysed by D-alanine--poly(phosphoribitol) ligase subunit 1: LMES_1585; membrane protein involved in D-alanine export: LMES_1584; D-alanine transfer protein: LMES_1582; D-alanine--poly(phosphoribitol) ligase subunit 2: LMES_1583.
* PolyGroP-WTA + UDP-D-glucose => alpha-Glycosylated WTA. n UDP-D-glucose + PolyGroP-WTA <=> n UDP + alpha-Glycosylated WTA (R12862, EC 2.4.1.52). Catalysed by poly(glycerol-phosphate) alpha-glucosyltransferase: LMES_0010, LMES_0011, LMES_1677.
* D-Alanine + alpha-Glycosylated WTA => (Ala)1 (Glc)1 (GlcNAc)1 (Gro)2 (ManNAc)1 (*)1 (P)2 (PP-Und)1. ATP + D-Alanine + alpha-Glycosylated WTA <=> AMP + Diphosphate + G13180 (R12863, EC 6.1.1.13). Catalysed by D-alanine--poly(phosphoribitol) ligase subunit 1: LMES_1585; membrane protein involved in D-alanine export: LMES_1584; D-alanine transfer protein: LMES_1582; D-alanine--poly(phosphoribitol) ligase subunit 2: LMES_1583.
* D-Alanine + beta-Glycosylated WTA => (Ala)1 (Glc)1 (GlcNAc)1 (Gro)1 (ManNAc)1 (Rib-ol)2 (*)1 (P)3 (PP-Und)1. ATP + D-Alanine + beta-Glycosylated WTA <=> AMP + Diphosphate + G13171 (R12867, EC 6.1.1.13). Catalysed by D-alanine--poly(phosphoribitol) ligase subunit 1: LMES_1585; membrane protein involved in D-alanine export: LMES_1584; D-alanine transfer protein: LMES_1582; D-alanine--poly(phosphoribitol) ligase subunit 2: LMES_1583.
* D-Alanine + alpha-O-GlcNAcylated WTA => (Ala)1 (GlcNAc)2 (Gro)2 (ManNAc)1 (Rib-ol)1 (*)1 (P)3 (PP-Und)1. ATP + D-Alanine + alpha-O-GlcNAcylated WTA <=> AMP + Diphosphate + G13175 (R12871, EC 6.1.1.13). Catalysed by D-alanine--poly(phosphoribitol) ligase subunit 1: LMES_1585; membrane protein involved in D-alanine export: LMES_1584; D-alanine transfer protein: LMES_1582; D-alanine--poly(phosphoribitol) ligase subunit 2: LMES_1583.
* (GlcNAc)1 (Gro)2 (ManNAc)1 (Rib-ol)1 (*)1 (P)3 (PP-Und)1 + UDP-N-acetyl-D-glucosamine => beta-O-GlcNAcylated WTA. n UDP-N-acetyl-D-glucosamine + G13173 <=> n UDP + beta-O-GlcNAcylated WTA (R12872, EC 2.4.1.355). Catalysed by poly(ribitol-phosphate) beta-N-acetylglucosaminyltransferase: LMES_1202.
* D-Alanine + beta-O-GlcNAcylated WTA => (Ala)1 (GlcNAc)2 (Gro)2 (ManNAc)1 (Rib-ol)1 (*)1 (P)3 (PP-Und)1. ATP + D-Alanine + beta-O-GlcNAcylated WTA <=> AMP + Diphosphate + G13177 (R12873, EC 6.1.1.13). Catalysed by D-alanine--poly(phosphoribitol) ligase subunit 1: LMES_1585; membrane protein involved in D-alanine export: LMES_1584; D-alanine transfer protein: LMES_1582; D-alanine--poly(phosphoribitol) ligase subunit 2: LMES_1583.
* D-Alanine + (GlcNAc)2 (Gro)2 (ManNAc)1 (Rib-ol)1 (*)1 (P)3 (PP-Und)1 => (Ala)1 (GlcNAc)2 (Gro)2 (ManNAc)1 (Rib-ol)1 (*)1 (P)3 (PP-Und)1. ATP + D-Alanine + G13178 <=> AMP + Diphosphate + G13179 (R12875, EC 6.1.1.13). Catalysed by D-alanine--poly(phosphoribitol) ligase subunit 1: LMES_1585; membrane protein involved in D-alanine export: LMES_1584; D-alanine transfer protein: LMES_1582; D-alanine--poly(phosphoribitol) ligase subunit 2: LMES_1583.
* Phosphatidylglycerol + Glc2-DAG => GroP-Glc2DAG. Phosphatidylglycerol + Glc2-DAG <=> 1,2-Diacyl-sn-glycerol + GroP-Glc2DAG (R12900, EC 2.7.8.20). Catalysed by lipoteichoic acid synthase: LMES_0330, LMES_0024.
* Phosphatidylglycerol + GroP-Glc2DAG => Polyglycerolphosphate lipoteichoic acid. n Phosphatidylglycerol + GroP-Glc2DAG <=> n 1,2-Diacyl-sn-glycerol + Polyglycerolphosphate lipoteichoic acid (R12901). Catalysed by lipoteichoic acid synthase: LMES_0330, LMES_0024.
* UDP-D-glucose + 1,2-Diacyl-sn-glycerol => alpha-Glc-DAG. UDP-D-glucose + 1,2-Diacyl-sn-glycerol <=> UDP + alpha-Glc-DAG (R12902, EC 2.4.1.337). Catalysed by 1,2-diacylglycerol 3-alpha-glucosyltransferase: LMES_0326.
* Phosphatidylglycerol + GroP-Gal-Glc-DAG => Polyglycerolphosphate lipoteichoic acid. n Phosphatidylglycerol + GroP-Gal-Glc-DAG <=> n 1,2-Diacyl-sn-glycerol + Polyglycerolphosphate lipoteichoic acid (R12813). Catalysed by lipoteichoic acid synthase: LMES_0330, LMES_0024.

## Other genes on the map
* LMES_0273: Transcriptional regulator [K01005; EC 2.7.8.-]
* LMES_1609: Transcriptional regulator [K01005; EC 2.7.8.-]
* LMES_1217: Transcriptional regulator [K01005; EC 2.7.8.-]
* LMES_0884: Transcriptional regulator [K01005; EC 2.7.8.-]
